Alanine and aspartate metabolism in Bacillus subtilis subsp spizizenii DV1 B 1
Subsystem of AGORA2 Bacillus subtilis subsp spizizenii DV1 B 1, a genome-scale metabolic model of Bacillus subtilis subsp spizizenii DV1 B 1, version 2.01. It holds 12 reactions and 25 genes.

1. Alanine glyoxylate aminotransferase (irreversible) (AGTi), EC 2.6.1.44
   L-alanine + glyoxylate -> Glycine + Pyruvate  (cytosol)
   Genes: GYQ_RS0116515 and GYQ_RS0116515

2. ala-L[c]:3-oxopropanoate aminotransferase (L_ALAOPAT), EC 2.6.1.18
   2-methyl-3-oxopropanoate + L-alanine <-> (S)-3-aminoisobutyric acid + Pyruvate  (cytosol)
   Genes: GYQ_RS0119565

3. L-alanine dehydrogenase (ALAD_L), EC 1.4.1.1
   L-alanine + H2O + NAD+ -> H+ + NADH + Ammonium + Pyruvate  (cytosol)
   Genes: 1051503.3.3179.peg

4. Alanine Racemase (ALAR), EC 5.1.1.1
   L-alanine <-> D-alanine  (cytosol)
   Genes: 1051503.3.542.peg or 1051503.3.1895.peg

5. D-alanine--D-alanine ligase (EC 6.3.2.4) (ALAALA)
   2 D-alanine + ATP -> ADP + D-Alanyl-D-alanine + H+ + phosphate  (cytosol)

6. D-Amino acid dehydrogenase (DAAD), EC 1.4.99.1
   D-alanine + FAD + H2O -> FADH2 + Ammonium + Pyruvate  (cytosol)
   Genes: GYQ_RS0116570 or GYQ_RS0105340

7. Argininosuccinate Lyase (ARGSL), EC 4.3.2.1
   N(omega)-(L-Arginino)succinate <-> L-arginine + Fumarate  (cytosol)
   Genes: 1051503.3.2917_26.peg or 1051503.3.677_25.peg

8. Argininosuccinate Synthase (ARGSS), EC 6.3.4.5
   L-aspartate + ATP + L-citrulline -> AMP + N(omega)-(L-Arginino)succinate + H+ + Diphosphate  (cytosol)
   Genes: 1051503.3.2918_23.peg

9. Asparagine Synthase (Glutamine-Hydrolysing) (ASNS1), EC 6.3.5.4
   L-aspartate + ATP + L-glutamine + H2O -> AMP + L-asparagine + L-glutamate + H+ + Diphosphate  (cytosol)
   Genes: 1051503.3.1153_14.peg or 1051503.3.3039_12.peg

10. L-Asparagine Amidohydrolase / Cyanoamino Acid Metabolism / Nitrogen Metabolism Ec:3.5.1.1 Ec:3.5.1.38 (r0127)
   L-asparagine + H2O -> L-aspartate + Ammonium  (cytosol)
   Genes: 1051503.3.2316_15.peg or 1051503.3.2556_15.peg

11. L-aspartase (ASPT), EC 4.3.1.1
   L-aspartate -> Fumarate + Ammonium  (cytosol)
   Genes: GYQ_RS0111755

12. Aspartate Transaminase (ASPTA), EC 2.6.1.1
   2-Oxoglutarate + L-aspartate <-> L-glutamate + Oxaloacetate  (cytosol)
   Genes: 1051503.3.1021.peg or 1051503.3.1022.peg or 1051503.3.1023.peg or 1051503.3.1166.peg or 1051503.3.2190.peg or 1051503.3.2642.peg or 1051503.3.2650.peg or 1051503.3.3127.peg or 1051503.3.3131.peg or 1051503.3.418.peg

Genes: GYQ_RS0116515, 1051503.3.3179.peg, 1051503.3.542.peg, 1051503.3.1895.peg, 1051503.3.2917_26.peg, 1051503.3.677_25.peg, 1051503.3.2918_23.peg, 1051503.3.1153_14.peg, 1051503.3.3039_12.peg, GYQ_RS0111755, 1051503.3.1021.peg, 1051503.3.1022.peg, 1051503.3.1023.peg, 1051503.3.1166.peg, 1051503.3.2190.peg, 1051503.3.2642.peg, 1051503.3.2650.peg, 1051503.3.3127.peg, 1051503.3.3131.peg, 1051503.3.418.peg, GYQ_RS0116570, GYQ_RS0105340, GYQ_RS0119565, 1051503.3.2316_15.peg, 1051503.3.2556_15.peg